Caffeine metabolism in Rubrobacter xylanophilus (strain DSM 9941 / NBRC 16129)
Subsystem of Path2Models BMID000000141687, a genome-scale metabolic model of Rubrobacter xylanophilus (strain DSM 9941 / NBRC 16129). It holds 1 reaction and 1 gene.
The model assigns no subsystems; reactions are grouped by the KEGG pathway of their KEGG reaction, so a group may be only a fragment of its pathway. Arrows are two-way because the pipeline did not curate directions.

reaction | equation | compartment | EC | gene rule | PMID
R07981 | 2 H2O + 1,3,7-trimethyluric acid + dioxygen ⇌ CO(2) + hydrogen peroxide + 3,6,8-Trimethylallantoin | intracellular | 1.7.3.3 | Rxyl_2843 | -